Pyruvate metabolism in Escherichia coli O111 H8 str CVM9574
Subsystem of AGORA2 Escherichia coli O111 H8 str CVM9574, a genome-scale metabolic model of Escherichia coli O111 H8 str CVM9574, version 2.01. It holds 24 reactions and 35 genes.

- Acetaldehyde + Coenzyme A + Nicotinamide adenine dinucleotide <=> Acetyl-CoA + proton + Nicotinamide adenine dinucleotide - reduced in the cytosol. acetaldehyde dehydrogenase (acetylating) (EC 1.2.1.10), encoded by BC92_RS00075 or BC92_RS07405 or BC92_RS20595.
- Acetyl-CoA + Carboxybiotin-carboxyl-carrier protein => Holocarboxylase (biotin covalent bound to Lys residue of apoC) + Malonyl-CoA in the cytosol. Acetyl-CoA:carbon-dioxide ligase (ADP-forming) (EC 6.4.1.2), encoded by BC92_RS13640 and BC92_RS22930.
- Acetyl-CoA + Carbon dioxide + Reduced ferredoxin <=> Coenzyme A + Oxidized ferredoxin + proton + Pyruvate in the cytosol. Pyruvate-flavodoxin oxidoreductase (EC 1.2.7.-) (EC 1.2.7.1), encoded by BC92_RS04155.
- D-lactate + Nicotinamide adenine dinucleotide <=> proton + Nicotinamide adenine dinucleotide - reduced + Pyruvate in the cytosol. D-Lactate Dehydrogenase (EC 1.1.1.28), encoded by BC92_RS04170 or BC92_RS13185.
- Coenzyme A + Pyruvate => Acetyl-CoA + Formate in the cytosol. pyruvate formate lyase (EC 2.3.1.54), encoded by (BC92_RS18075 or BC92_RS19060 or BC92_RS10600) or (BC92_RS18070 or BC92_RS10595 or BC92_RS17685).
- Acetyl-CoA + hydrogenphosphate <=> Acetyl phosphate + Coenzyme A in the cytosol. phosphotransacetylase (EC 2.3.1.8), encoded by BC92_RS0127740.
- Acetate + ATP <=> Acetyl phosphate + ADP in the cytosol. acetate kinase (EC 2.7.2.1), encoded by BC92_RS19065 or BC92_RS16695.
- Acetyl phosphate + Water => Acetate + proton + hydrogenphosphate in the cytosol. acylphosphatase (2) (EC 3.6.1.7), encoded by BC92_RS02430.
- Formate + proton => Carbon dioxide + Hydrogen in the cytosol. Formate-hydrogen lyase (EC 1.2.1.2, 1.12.1.2), no gene assigned.
- Water + Pyruvate + Ubiquinone-8 => Acetate + Carbon dioxide + Ubiquinol-8 in the cytosol. pyruvate oxidase (EC 1.2.2.2), encoded by BC92_RS17840.
- Carbon dioxide + Nicotinamide adenine dinucleotide - reduced + Succinyl-CoA => 2-Oxoglutarate + Coenzyme A + Nicotinamide adenine dinucleotide in the cytosol. 2-Oxogluterate synthase (EC 1.2.4.2, 1.8.1.4, 2.3.1.61), encoded by BC92_RS11360 or BC92_RS11355.
- D-Glyceraldehyde + proton + Nicotinamide adenine dinucleotide - reduced <=> Glycerol + Nicotinamide adenine dinucleotide in the cytosol. alcohol dehydrogenase (glycerol) (EC 1.1.1.1), encoded by BC92_RS07405 or BC92_RS17235 or BC92_RS14900 or BC92_RS22310 or BC92_RS15155.
- Water + (S)-lactaldehyde + Nicotinamide adenine dinucleotide => 2 proton + L-lactate + Nicotinamide adenine dinucleotide - reduced in the cytosol. Lactaldehyde Dehydrogenase (EC 1.2.1.22), encoded by BC92_RS14895.
- 2 Ferricytochrome c + L-lactate => 2 Ferrocytochrome C + 2 proton + Pyruvate in the cytosol. L-Lactate dehydrogenase, irreversible, encoded by BC92_RS16295.
- L-lactate + Ubiquinone-8 => Pyruvate + Ubiquinol-8 in the cytosol. L-Lactate dehydrogenase (ubiquinone) (EC 1.1.2.3), encoded by BC92_RS16295.
- L-lactate + Menaquinone 8 => Menaquinol 8 + Pyruvate in the cytosol. L-Lactate dehydrogenase (menaquinone) (EC 1.1.2.3), encoded by BC92_RS16295.
- L-malate + Nicotinamide adenine dinucleotide phosphate => Carbon dioxide + Nicotinamide adenine dinucleotide phosphate - reduced + Pyruvate in the cytosol. Malic Enzyme (NADP) (EC 1.1.1.40), encoded by BC92_RS20555.
- proton + Oxaloacetate + hydrogenphosphate <=> Carbon dioxide + Water + Phosphoenolpyruvate in the cytosol. phosphoenolpyruvate carboxylase, reversible (EC 4.1.1.31), encoded by BC92_RS10575.
- glycerone + Phosphoenolpyruvate => Dihydroxyacetone phosphate + Pyruvate in the cytosol. Dihydroxyacetone phosphotransferase (EC 2.7.1.121), encoded by BC92_RS18700 or BC92_RS18700 or BC92_RS18700 or BC92_RS18705 or BC92_RS18700 or BC92_RS18710.
- Dihydroxyacetone phosphate => methylglyoxal + hydrogenphosphate in the cytosol. Methylglyoxal Synthase (EC 4.2.3.3), encoded by BC92_RS02455.
- Reduced glutathione + methylglyoxal => (R)-S-lactoylglutathionate(1-) in the cytosol. Lactoylglutathione Lyase (EC 4.4.1.5), encoded by BC92_RS15635.
- Water + (R)-S-lactoylglutathionate(1-) => Reduced glutathione + proton + D-lactate in the cytosol. Hydroxyacylglutathione Hydrolase (EC 3.1.2.6), encoded by BC92_RS08965.
- 2 Ferricytochrome c + D-lactate => 2 Ferrocytochrome C + 2 proton + Pyruvate in the cytosol. D-Lactate dehydrogenase irreversible (EC 1.1.2.4, 1.1.2.5), encoded by BC92_RS13185 or BC92_RS04170.
- D-lactate + Ubiquinone-8 => Pyruvate + Ubiquinol-8 in the cytosol. D-lactate dehydrogenase (EC 1.1.2.4), encoded by BC92_RS13185 or BC92_RS04170.

Genes: BC92_RS00075, BC92_RS07405, BC92_RS20595, BC92_RS13640, BC92_RS22930, BC92_RS19065, BC92_RS16695, BC92_RS02430, BC92_RS11360, BC92_RS11355, BC92_RS17235, BC92_RS14900, BC92_RS22310, BC92_RS15155, BC92_RS18700, BC92_RS18705, BC92_RS18710, BC92_RS13185, BC92_RS04170, BC92_RS08965, BC92_RS14895, BC92_RS15635, BC92_RS16295, BC92_RS20555, BC92_RS02455, BC92_RS18075, BC92_RS19060, BC92_RS10600, BC92_RS18070, BC92_RS10595, BC92_RS17685, BC92_RS04155, BC92_RS17840, BC92_RS10575, BC92_RS0127740